Methionine and cysteine metabolism in Enterococcus faecalis DS16
Subsystem of AGORA2 Enterococcus faecalis DS16, a genome-scale metabolic model of Enterococcus faecalis DS16, version 2.01. It holds 12 reactions and 18 genes.

1. S-adenosylhomocysteine nucleosidase reversible, EC 3.2.2.9
   S-Adenosyl-L-homocysteine + H2O <-> Adenine + S-Ribosyl-L-homocysteine  (cytosol)
   Genes: UOC_RS14515 and UOC_RS14515

2. S-ribosylhomocysteine cleavage enzyme, EC 4.4.1.21
   S-Ribosyl-L-homocysteine -> 4,5-dihydroxy-2,3-pentanedione + L-homocysteine  (cytosol)
   Genes: UOC_RS08735

3. Cystathionine Beta-Synthase, EC 4.2.1.22
   L-homocysteine + L-serine -> L-cystathionine + H2O  (cytosol)
   Genes: 1158677.3.1337_5.peg or 1158677.3.284_8.peg

4. Cystathionine G-Lyase, EC 4.4.1.1
   L-cystathionine + H2O -> 2-Oxobutanoate + L-cysteine + Ammonium  (cytosol)
   Genes: UOC_RS05125

5. Cysteine Desulfhydrase, EC 4.4.1.1
   L-cysteine + H2O -> Hydrogen sulfide + Ammonium + Pyruvate  (cytosol)
   Genes: UOC_RS05125 or (UOC_RS17210 or UOC_RS15260)

6. cysteine synthase, EC 2.5.1.47
   O-Acetyl-L-serine + Hydrogen sulfide -> Acetate + L-cysteine + H+  (cytosol)
   Genes: 1158677.3.1337_5.peg or 1158677.3.284_8.peg

7. cysteine synthase (Thiosulfate), EC 2.5.1.47
   O-Acetyl-L-serine + Reduced thioredoxin + thiosulfate(2-) <-> Acetate + L-cysteine + H+ + Sulfite + Oxidized thioredoxin  (cytosol)
   Genes: UOC_RS10440

8. L-methionine-S-oxide reductase, reversible, EC 1.8.4.13, 1.8.4.14
   L-Methionine Sulfoxide + Reduced thioredoxin <-> H2O + L-methionine + Oxidized thioredoxin  (cytosol)
   Genes: UOC_RS10890

9. Methionine Adenosyltransferase, EC 2.5.1.6
   ATP + H2O + L-methionine -> S-Adenosyl-L-methionine + phosphate + Diphosphate  (cytosol)
   Genes: UOC_RS06635

10. cystathionine b-lyase, EC 4.4.1.8
   L-cystathionine + H2O -> L-homocysteine + Ammonium + Pyruvate  (cytosol)
   Genes: 1158677.3.2271_18.peg or 1158677.3.2663_18.peg

11. Serine acetyltransferase (EC 2.3.1.30)
   Acetyl-CoA + L-serine -> O-Acetyl-L-serine + CoA  (cytosol)
   Genes: 1158677.3.83_1.peg or 1158677.3.955_3.peg

12. L-Serine Ammonia-Lyase Ec:4.3.1.17
   L-serine -> Ammonium + Pyruvate  (cytosol)
   Genes: (UOC_RS14645 or UOC_RS04005) and (UOC_RS04000 or UOC_RS14640)